Organism: Bacteroides massiliensis
Category: Metabolic
Propagated by homology from PW002021

## Description
Oxaloglycolate (2-Hydroxy-3-oxosuccinate) interacts with a tartrate dehydrogenase resulting in a L-tartrate. L-tartrate then interacts with tartrate dehydrogenase resulting in a Oxaloacetate. Oxaloacetate and acetyl-coa interact to result in a citrate which is processed by a aconitate hydratase resulting in a cis-Aconitate and further more into a isocitrate which will eventually be procressed into a glyoxylic acid. Glyoxylic acid can either be metabolized into L-malic acid by a reaction with acetyl-CoA and Water through a malate synthase G which also releases hydrogen ion and Coenzyme A. L-malic acid is then incorporated into the TCA cycle. Glyoxylic acid can also be metabolized by glyoxylate carboligase, releasing a carbon dioxide and tartronate semialdehyde. The latter compound is then reduced by an NADH driven tartronate semialdehyde reductase 2 resulting in glyceric acid. Glyceric acid is phosphorylated by a glycerate kinase 2 resulting in a 3-phosphoglyceric acid. This compound is then integrated into various other pathways: cysteine biosynthesis, serine biosynthesis and glycolysis and pyruvate dehydrogenase.

Pathway: Glycolate and Glyoxylate Degradation II (PW561802)